# Cardiolipin Biosynthesis CL(a-13:0/i-24:0/i-22:0/a-17:0)[rac] (SMP0536971)

Organism: Mus musculus
Category: Metabolite Pathway / Metabolic

## Description
Cardiolipin (CL) is an important component of the inner mitochondrial membrane where it constitutes about 20% of the total lipid composition. It is essential for the optimal function of numerous enzymes that are involved in mitochondrial energy metabolism (Wikipedia). Cardiolipin biosynthesis occurs mainly in the mitochondria, but there also exists an alternative synthesis route for CDP-diacylglycerol that takes place in the endoplasmic reticulum. This second route may supplement this pathway. All membrane-localized enzymes are coloured dark green in the image. First, dihydroxyacetone phosphate (or glycerone phosphate) from glycolysis is used by the cytosolic enzyme glycerol-3-phosphate dehydrogenase [NAD(+)] to synthesize sn-glycerol 3-phosphate. Second, the mitochondrial outer membrane enzyme glycerol-3-phosphate acyltransferase esterifies an acyl-group to the sn-1 position of sn-glycerol 3-phosphate to form 1-acyl-sn-glycerol 3-phosphate (lysophosphatidic acid or LPA). Third, the enzyme 1-acyl-sn-glycerol-3-phosphate acyltransferase converts LPA into phosphatidic acid (PA or 1,2-diacyl-sn-glycerol 3-phosphate) by esterifying an acyl-group to the sn-2 position of the glycerol backbone. PA is then transferred to the inner mitochondrial membrane to continue cardiolipin synthesis. Fourth, magnesium-dependent phosphatidate cytidylyltransferase catalyzes the conversion of PA into CDP-diacylglycerol. Fifth, CDP-diacylglycerol--glycerol-3-phosphate 3-phosphatidyltransferase synthesizes phosphatidylglycerophosphate (PGP). Sixth, phosphatidylglycerophosphatase and protein-tyrosine phosphatase dephosphorylates PGP to form phosphatidylglycerol (PG). Last, cardiolipin synthase catalyzes the synthesis of cardiolipin by transferring a phosphatidyl group from a second CDP-diacylglycerol to PG. It requires a divalent metal cation cofactor.

## References
PMID 3027100, PMID 3755721, PMID 3015943, PMID 1721057, PMID 16682971, PMID 16141072